Ubiquinone and other terpenoid-quinone biosynthesis in Bordetella pertussis Tohama I
Subsystem of KBase model GCF_000195715.1, a genome-scale metabolic model of Bordetella pertussis Tohama I. It holds 15 reactions and 13 genes.
The model file names no subsystems; reactions are grouped by the subsystem or pathway that their identifiers have in BiGG, VMH, KEGG or MetaCyc, so a group may be only a fragment of its pathway.

reaction | equation | compartment | EC | gene rule | PMID
rxn00527_c0: L-Tyrosine:2-oxoglutarate aminotransferase | 2-Oxoglutarate + L-Tyrosine ⇌ L-Glutamate + p-hydroxyphenylpyruvate | cytosol | 2.6.1.1, 2.6.1.5, 2.6.1.57 | (BP1185 and BP3870) or BP1795 or (BP2194 and BP3769) | -
rxn01827_c0: 4-Hydroxyphenylpyruvate:oxygen oxidoreductase (hydroxylating,decarboxylating) | O2 + p-hydroxyphenylpyruvate ⇌ CO2 + Homogentisate | cytosol | 1.13.11.27 | BP3040 | -
rxn00966_c0: chorismate pyruvate-lyase (4-hydroxybenzoate-forming) | Chorismate → Pyruvate + 4-Hydroxybenzoate | cytosol | 4.1.3.40 | BP0981 | -
rxn05034_c0: solanesyl-diphosphate:4-hydroxybenzoate nonaprenyltransferase | 4-Hydroxybenzoate + Solanesyl diphosphate ⇌ PPi + H+ + Nonaprenyl-4-hydroxybenzoate | cytosol | 2.5.1.39 | BP3684 | -
rxn03893_c0: all-trans-octaprenyl-diphosphate:4-hydroxybenzoate 3-octaprenyltransferase | 4-Hydroxybenzoate + Farnesylfarnesylgeraniol → PPi + H+ + 3-Octaprenyl-4-hydroxybenzoate | cytosol | 2.5.1.-, 2.5.1.39 | BP3684 | -
rxn03393_c0: 3-octaprenyl-4-hydroxybenzoate carboxy-lyase | H+ + 3-Octaprenyl-4-hydroxybenzoate → CO2 + 2-Octaprenylphenol | cytosol | 4.1.1.- | BP1060 or BP0681 | -
rxn03394_c0: rxn03394 | NADPH + O2 + H+ + 2-Octaprenylphenol → H2O + NADP + 2-Octaprenyl-6-hydroxyphenol | cytosol | 1.14.13.- | BP0164 | -
rxn03395_c0: S-adenosyl-L-methionine:3-(all-trans-octaprenyl)benzene-1,2-diol 2-O-methyltransferase | S-Adenosyl-L-methionine + 2-Octaprenyl-6-hydroxyphenol ⇌ S-Adenosyl-homocysteine + H+ + 2-Octaprenyl-6-methoxyphenol | cytosol | 2.1.1.222 | BP0942 | -
rxn11946_c0: 3-demethylubiquinone-9 3-o-methyltransferase | S-Adenosyl-L-methionine + 2-Octaprenyl-3-methyl-5-hydroxy-6-methoxy-1,4-benzoquinone ⇌ S-Adenosyl-homocysteine + H+ + Ubiquinone-8 | cytosol | 2.1.1.64 | BP0942 | -
rxn01258_c0: Chorismate hydroxymutase | Chorismate → Isochorismate | cytosol | 5.4.4.2, 5.4.99.6 | - | -
rxn03397_c0 | S-Adenosyl-L-methionine + 2-Octaprenyl-6-methoxy-1,4-benzoquinone → S-Adenosyl-homocysteine + H+ + 2-Octaprenyl-3-methyl-6-methoxy-1,4-benzoquinone | cytosol | 2.1.1.201 | - | -
rxn04139_c0: 2-Octaprenyl-3-methyl-6-methoxy-1,4-benzoquinone ,NADPH2:oxygen oxidoreductase | NADPH + O2 + H+ + 2-Octaprenyl-3-methyl-6-methoxy-1,4-benzoquinone → H2O + NADP + 2-Octaprenyl-3-methyl-5-hydroxy-6-methoxy-1,4-benzoquinone | cytosol | 1.14.13.- | BP3269 | -
rxn02832_c0: (1R,6R)-6-hydroxy-2-succinylcyclohexa-2,4-diene-1-carboxylate hydrolyase (2-succinylbenzoate-forming) | SHCHC → H2O + Succinylbenzoate | cytosol | 4.2.1.113 | - | -
rxn02831_c0: O-Succinylbenzoate:CoA ligase (AMP-forming) | ATP + CoA + Succinylbenzoate → PPi + AMP + H+ + Succinylbenzoyl-CoA | cytosol | 6.2.1.26 | - | -
rxn02898_c0: O-Succinylbenzoyl-CoA 1,4-dihydroxy-2-naphthoate-lyase | Succinylbenzoyl-CoA → CoA + 1-4-Dihydroxy-2-naphthoate | cytosol | 4.1.3.36 | - | -